model_acaldus_new (ruirnunes/MicrobialCommunity): Galactose metabolism
Organism: an organism or community that the file does not name
4 reactions and 4 genes.

1. UTP + D-Glucose 1-phosphate <=> Diphosphate + UDP-glucose, EC 2.7.7.64, 2.7.7.9
   D-Glucose 1-phosphate + UTP ⇌ Diphosphate + UDP-glucose  (inside)
   Genes: AEK57043

2. D-Glucose 1-phosphate <=> alpha-D-Glucose 6-phosphate, EC 5.4.2.2, 5.4.2.5
   D-Glucose 1-phosphate ⇌ alpha-D-Glucose 6-phosphate  (inside)
   Genes: AEK57214

3. D-Tagatose 6-phosphate + ATP <=> D-Tagatose 1,6-bisphosphate + ADP, EC 2.7.1.144, 2.7.1.56, 2.7.1.11
   ATP + D-Tagatose 6-phosphate ⇌ D-Tagatose 1,6-bisphosphate + ADP  (inside)
   Genes: AEK58182

4. D-Tagatose 1,6-bisphosphate <=> Glycerone phosphate + D-Glyceraldehyde 3-phosphate, EC 4.1.2.40
   D-Tagatose 1,6-bisphosphate ⇌ Glycerone phosphate + D-Glyceraldehyde 3-phosphate  (inside)
   Genes: AEK56726

Genes: AEK57043, AEK57214, AEK56726, AEK58182